1316410.3 (emmamglass/PATHGENN): Glycine, serine and threonine metabolism
Organism: Streptococcus sp. HSISS1
16 reactions and 22 genes.
The model file names no subsystems; reactions are grouped by the subsystem or pathway that their identifiers have in BiGG, VMH, KEGG or MetaCyc, so a group may be only a fragment of its pathway.
The model names genes by KEGG entries, such as obj:EIO64_02585. These are probably homologs, not this organism's own genes.

1. L-O-Phosphoserine phosphohydrolase, EC 3.1.3.3
   phosphoserine + H2O => Phosphate + L-Serine  (cytosol)
   Genes: obj:EIO64_02585 or ssah:HSISS4_01417 or tit:Thit_1141

2. L-Serine Ammonia-Lyase, EC 4.2.1.13, 4.3.1.17, 4.3.1.19
   L-Serine => NH3 + Pyruvate  (cytosol)
   Genes: ssah:HSISS4_00117 or stj:SALIVA_1305 or stc:str1317

3. 5,10-Methylenetetrahydrofolate:glycine hydroxymethyltransferase, EC 2.1.2.1
   L-Serine + Tetrahydrofolate <=> H2O + Glycine + 5-10-Methylenetetrahydrofolate  (cytosol)
   Genes: ssah:HSISS4_01120

4. Tryptophan Synthase, EC 4.2.1.20
   L-Serine + Indoleglycerol phosphate <=> H2O + L-Tryptophan + Glyceraldehyde3-phosphate  (cytosol)
   Genes: ssr:SALIVB_1687 or ssr:SALIVB_1686

5. Phosphoglycerate Dehydrogenase, EC 1.1.1.95
   3-Phosphoglycerate + NAD <=> NADH + H+ + 3-Phosphonooxypyruvate  (cytosol)
   Genes: ssah:HSISS4_01425

6. 3Php Transaminase, EC 2.6.1.52
   2-Oxoglutarate + phosphoserine <=> L-Glutamate + 3-Phosphonooxypyruvate  (cytosol)
   Genes: stj:SALIVA_1577

7. L-2,4-diaminobutyrate:2-oxoglutarate 4-aminotransferase, EC 2.6.1.-, 2.6.1.76
   L-Glutamate + L-Aspartate4-semialdehyde <=> L-2,4-Diaminobutyrate + 2-Oxoglutarate  (cytosol)
   Genes: mmob:F6R98_00885

8. Aspartate Kinase, EC 2.7.2.4
   ATP + L-Aspartate <=> ADP + 4-Phospho-L-aspartate  (cytosol)
   Genes: stj:SALIVA_0359

9. Aspartate-Semialdehyde Dehydrogenase, EC 1.2.1.11
   4-Phospho-L-aspartate + NADPH + H+ <=> L-Aspartate4-semialdehyde + NADP + Phosphate  (cytosol)
   Genes: kci:CKCE_0405 or ssah:HSISS4_01153

10. Homoserine Dehydrogenase, EC 1.1.1.3
   NAD + L-Homoserine <=> NADH + H+ + L-Aspartate4-semialdehyde  (cytosol)
   Genes: ssah:HSISS4_00389

11. Homoserine Dehydrogenase, EC 1.1.1.3
   NADP + L-Homoserine <=> NADPH + H+ + L-Aspartate4-semialdehyde  (cytosol)
   Genes: ssah:HSISS4_00389

12. ATP:L-homoserine O-phosphotransferase, EC 2.7.1.39
   ATP + L-Homoserine => O-Phospho-L-homoserine + ADP + H+  (cytosol)
   Genes: ssah:HSISS4_00390

13. O-Phospho-L-homoserine phospho-lyase (adding water), EC 4.2.3.1, 4.2.99.2
   H2O + O-Phospho-L-homoserine => Phosphate + L-Threonine  (cytosol)
   Genes: ssah:HSISS4_01780

14. L-serine dehydratase, EC 4.3.1.19
   L-Threonine => 2-Oxobutyrate + NH3  (cytosol)
   Genes: ssah:HSISS4_00117

15. R09800, EC 3.5.4.44
   Ectoine + H2O <=> (2S)-2-acetamido-4-aminobutanoate  (cytosol)
   Genes: bco:Bcell_3360 or gtn:GTNG_2272

16. dihydrolipoylprotein:NAD+ oxidoreductase, EC 1.8.1.4
   Dihydrolipolprotein + NAD <=> Lipoylprotein + NADH + H+  (cytosol)
   Genes: ssah:HSISS4_00600 or ssah:HSISS4_00914

Genes: obj:EIO64_02585, ssah:HSISS4_01417, tit:Thit_1141, stj:SALIVA_1577, ssah:HSISS4_00117, stj:SALIVA_1305, stc:str1317, ssah:HSISS4_01425, kci:CKCE_0405, ssah:HSISS4_01153, stj:SALIVA_0359, ssah:HSISS4_00390, bco:Bcell_3360, gtn:GTNG_2272, ssah:HSISS4_01120, ssr:SALIVB_1687, ssr:SALIVB_1686, mmob:F6R98_00885, ssah:HSISS4_00600, ssah:HSISS4_00914, ssah:HSISS4_00389, ssah:HSISS4_01780